A KEGG organism pathway
Organism: Brevibacillus agri (Prokaryotes > Bacteria > Bacilli > Brevibacillus)
Genes are placed on KEGG's reference pathway by orthology. The organism may not use every step.
Only part of this genome's gene assignments is listed here.

[Reactions]
* Phenol => 4-Hydroxybenzoate. 4-Hydroxybenzoate <=> Phenol + CO2 (R01238, EC 4.1.1.61). Catalysed by flavin prenyltransferase: BA6348_16770.
* 1-Hydroxymethylnaphthalene => 1-Naphthaldehyde. 1-Hydroxymethylnaphthalene + NAD+ <=> 1-Naphthaldehyde + NADH + H+ (R06917, EC 1.1.1.1). Catalysed by alcohol dehydrogenase, propanol-preferring: BA6348_08120.
* (2-Naphthyl)methanol => 2-Naphthaldehyde. (2-Naphthyl)methanol + NAD+ <=> 2-Naphthaldehyde + NADH + H+ (R06927, EC 1.1.1.1). Catalysed by alcohol dehydrogenase, propanol-preferring: BA6348_08120.

This pathway is Degradation of aromatic compounds - Brevibacillus agri.
KEGG pathway bagr01220
Class: Pathway map
